Gut microbiome atlas model msp_1155: Thiamine metabolism
Organism: Bifidobacterium angulatum (metagenomic species pangenome msp_1155)
11 reactions.
The model file names no subsystems; reactions are grouped by the subsystem or pathway that their identifiers have in BiGG, VMH, KEGG or MetaCyc, so a group may be only a fragment of its pathway.

1. 1-Deoxy-D-xylulose-5-phosphate pyruvate-lyase (carboxylating), EC 2.2.1.7
   Pyruvate + H+ + Glyceraldehyde3-phosphate -> CO2 + 1-deoxy-D-xylulose5-phosphate  (cytosol)

2. L-cysteine:[ThiI] sulfurtransferase, EC 2.8.1.7
   L-Cysteine + C15811 <-> L-Alanine + C15812  (cytosol)

3. Thiamin diphosphate phosphohydrolase, EC 3.6.1.15
   H2O + TPP -> Phosphate + H+ + Thiamine phosphate  (cytosol)

4. thiamin phosphatase, extracellular, EC 3.1.3.-, 3.1.3.2
   H2O + Thiamine phosphate -> Phosphate + H+ + Thiamin  (cytosol)

5. ATP:thiamin pyrophosphotransferase, EC 2.7.6.2
   ATP + Thiamin -> AMP + TPP  (cytosol)

6. ATP:thiamin pyrophosphotransferase, EC 2.7.4.15, 2.7.6.2
   ATP + TPP <-> ADP + Thiamin triphosphate  (cytosol)

7. Thiamin hydrolase, EC 3.5.99.2
   H2O + Thiamin -> H+ + Toxopyrimidine + 4-Methyl-5--2-hydroxyethyl-thiazole  (cytosol)

8. ATP:4-amino-5-hydroxymethyl-2-methylpyrimidine 5-phosphotransferase, EC 2.7.1.49
   ATP + Toxopyrimidine -> ADP + 4-Amino-5-phosphomethyl-2-methylpyrimidine  (cytosol)

9. ATP:4-amino-2-methyl-5-phosphomethylpyrimidine phosphotransferase, EC 2.7.4.7
   ATP + 4-Amino-5-phosphomethyl-2-methylpyrimidine <-> ADP + 4-Amino-2-methyl-5-diphosphomethylpyrimidine  (cytosol)

10. 2-Methyl-4-amino-5-hydroxymethylpyrimidine-diphosphate:4-methyl-5-, EC 2.5.1.3
   H+ + 4-Methyl-5--2-phosphoethyl-thiazole + 4-Amino-2-methyl-5-diphosphomethylpyrimidine <-> PPi + Thiamine phosphate  (cytosol)

11. ATP:4-methyl-5-(2-hydroxyethyl)-thiazole 2-phosphotransferase, EC 2.7.1.50
   ATP + 4-Methyl-5--2-hydroxyethyl-thiazole -> ADP + 4-Methyl-5--2-phosphoethyl-thiazole  (cytosol)